2702.459 (emmamglass/bacterialvaginosis_interactions): Lysine biosynthesis
Organism: Gardnerella vaginalis
4 reactions and 6 genes.
The model file names no subsystems; reactions are grouped by the subsystem or pathway that their identifiers have in BiGG, VMH, KEGG or MetaCyc, so a group may be only a fragment of its pathway.
Identifiers like sgo:SGO_0459 are KEGG genes, often of other species, which seem to stand in for this genome's matching genes.

1. N-Succinyl-LL-2,6-diaminoheptanedioate amidohydrolase (rxn01973_c), EC 3.5.1.18
   N-Succinyl-L-2,6-diaminopimelate + H2O <-> LL-2,6-Diaminopimelate + Succinate  (cytosol)
   Genes: sgo:SGO_0459

2. Udp-N-Acetylmuramoyl-L-Alanyl-D-Glutamate:(L)-Meso-2,6-Diaminoheptanedioate Gamma-Ligase (Adp-Forming) (rxn02011_c), EC 6.3.2.13
   meso-2,6-Diaminopimelate + UDP-N-acetylmuramoyl-L-alanyl-D-glutamate + ATP -> UDP-N-acetylmuramoyl-L-alanyl-D-gamma-glutamyl-meso-2-6-diaminopimelate + ADP + Phosphate + H+  (cytosol)
   Genes: tbw:NCTC13354_00293 or blo:BL1356

3. UDP-N-acetylmuramoyl-L-alanyl-D-glutamyl-meso-2,6-diaminopimeloyl-D-alanyl-D-alanine synthetase (rxn13914_c), EC 6.3.2.10, 6.3.2.15
   ATP + Ala-Ala + UDP-N-acetylmuramoyl-L-alanyl-D-gamma-glutamyl-meso-2-6-diaminopimelate <-> ADP + Phosphate + H+ + UDP-N-acetylmuramoyl-L-alanyl-D-glutamyl-6-carboxy-L-lysyl-D-alanyl- D-alanine  (cytosol)
   Genes: slac:SKTS_14590 or gvh:HMPREF9231_1087

4. Acetyl-L,L-diaminopimelate aminotransferase (rxn03086_c), EC 2.6.1.-
   N-acetyl-LL-2,6-diaminopimelate + 2-Oxoglutarate <-> L-2-Acetamido-6-oxopimelate + L-Glutamate  (cytosol)
   Genes: tum:CBW65_11470

Genes: sgo:SGO_0459, tbw:NCTC13354_00293, blo:BL1356, tum:CBW65_11470, slac:SKTS_14590, gvh:HMPREF9231_1087